One subsystem of AGORA2 Clostridium botulinum Bf, a genome-scale metabolic model of Clostridium botulinum Bf, version 2.01: 18 reactions and 7 genes.

reaction | equation | compartment | EC | gene rule | PMID
Hydrolysis of L-alanyl-L-aspartate | L-alanyl-L-aspartate + Water ⇌ L-alanine + L-aspartate | cytosol | 3.4.11.23 | ((g.1519.peg.1720 or g.1519.peg.3443)) or ((g.1519.peg.3176 or g.1519.peg.2209)) or ((g.1519.peg.2763 or g.1519.peg.2398)) or ((g.1519.peg.3647)) | -
Hydrolysis of L-alanyl-L-glutamine | L-alanyl-L-glutamine + Water ⇌ L-alanine + L-glutamine | cytosol | 3.4.11.23 | ((g.1519.peg.3443 or g.1519.peg.1720)) or ((g.1519.peg.2209 or g.1519.peg.3176)) or ((g.1519.peg.2763 or g.1519.peg.2398)) or ((g.1519.peg.3647)) | -
Hydrolysis of L-alanyl-L-glutamate | L-alanyl-L-glutamate + Water ⇌ L-alanine + L-glutamate | cytosol | 3.4.11.23 | ((g.1519.peg.1720 or g.1519.peg.3443)) or ((g.1519.peg.3176 or g.1519.peg.2209)) or ((g.1519.peg.2763 or g.1519.peg.2398)) or ((g.1519.peg.3647)) | -
Hydrolysis of L-alanylglycine | L-alanylglycine + Water ⇌ L-alanine + Glycine | cytosol | 3.4.11.23 | ((g.1519.peg.3443 or g.1519.peg.1720)) or ((g.1519.peg.2209 or g.1519.peg.3176)) or ((g.1519.peg.2763 or g.1519.peg.2398)) or ((g.1519.peg.3647)) | -
Hydrolysis of L-alanyl-L-histidine | L-alanyl-L-histidine + Water ⇌ L-alanine + L-histidine | cytosol | 3.4.11.23 | ((g.1519.peg.3443 or g.1519.peg.1720)) or ((g.1519.peg.3176 or g.1519.peg.2209)) or ((g.1519.peg.2763 or g.1519.peg.2398)) or ((g.1519.peg.3647)) | -
Hydrolysis of L-alanyl-L-leucine | L-alanyl-L-leucine + Water ⇌ L-alanine + L-leucine | cytosol | 3.4.11.23 | ((g.1519.peg.3443 or g.1519.peg.1720)) or ((g.1519.peg.3176 or g.1519.peg.2209)) or ((g.1519.peg.2398 or g.1519.peg.2763)) or ((g.1519.peg.3647)) | -
Hydrolysis of L-alanyl-L-threonine | L-alanyl-L-threonine + Water ⇌ L-alanine + L-threonine | cytosol | 3.4.11.23 | ((g.1519.peg.1720 or g.1519.peg.3443)) or ((g.1519.peg.3176 or g.1519.peg.2209)) or ((g.1519.peg.2398 or g.1519.peg.2763)) or ((g.1519.peg.3647)) | -
Hydrolysis of L-methionyl-L-alanine | Water + L-methionyl-L-alanine ⇌ L-alanine + L-methionine | cytosol | 3.4.11.23 | ((g.1519.peg.3443 or g.1519.peg.1720)) or ((g.1519.peg.2209 or g.1519.peg.3176)) or ((g.1519.peg.2763 or g.1519.peg.2398)) or ((g.1519.peg.3647)) | -
Hydrolysis of Glycyl-L-methionine | Glycyl-L-methionine + Water ⇌ Glycine + L-methionine | cytosol | 3.4.11.23 | ((g.1519.peg.3443 or g.1519.peg.1720)) or ((g.1519.peg.2209 or g.1519.peg.3176)) or ((g.1519.peg.2398 or g.1519.peg.2763)) or ((g.1519.peg.3647)) | -
Hydrolysis of Glycyl-L-asparagine | Glycyl-L-asparagine + Water ⇌ L-asparagine + Glycine | cytosol | 3.4.11.23 | ((g.1519.peg.1720 or g.1519.peg.3443)) or ((g.1519.peg.3176 or g.1519.peg.2209)) or ((g.1519.peg.2398 or g.1519.peg.2763)) or ((g.1519.peg.3647)) | -
Hydrolysis of Glycyl-L-aspartate | Glycyl-L-aspartate + Water ⇌ L-aspartate + Glycine | cytosol | 3.4.11.23 | ((g.1519.peg.1720 or g.1519.peg.3443)) or ((g.1519.peg.3176 or g.1519.peg.2209)) or ((g.1519.peg.2398 or g.1519.peg.2763)) or ((g.1519.peg.3647)) | -
Hydrolysis of Glycyl-L-glutamine | Glycyl-L-glutamine + Water ⇌ L-glutamine + Glycine | cytosol | 3.4.11.23 | ((g.1519.peg.1720 or g.1519.peg.3443)) or ((g.1519.peg.2209 or g.1519.peg.3176)) or ((g.1519.peg.2763 or g.1519.peg.2398)) or ((g.1519.peg.3647)) | -
Hydrolysis of Glycyl-L-glutamate | Glycyl-L-glutamate + Water ⇌ L-glutamate + Glycine | cytosol | 3.4.11.23 | ((g.1519.peg.3443 or g.1519.peg.1720)) or ((g.1519.peg.2209 or g.1519.peg.3176)) or ((g.1519.peg.2398 or g.1519.peg.2763)) or ((g.1519.peg.3647)) | -
Hydrolysis of Glycylleucine | Glycylleucine + Water ⇌ Glycine + L-leucine | cytosol | 3.4.11.2 | ((g.1519.peg.1720 or g.1519.peg.3443)) or ((g.1519.peg.2209 or g.1519.peg.3176)) or ((g.1519.peg.2763 or g.1519.peg.2398)) or ((g.1519.peg.3647)) | -
Hydrolysis of Glycylphenylalanine | Glycylphenylalanine + Water ⇌ Glycine + L-phenylalanine | cytosol | 3.4.11.2 | ((g.1519.peg.1720 or g.1519.peg.3443)) or ((g.1519.peg.2209 or g.1519.peg.3176)) or ((g.1519.peg.2763 or g.1519.peg.2398)) or ((g.1519.peg.3647)) | -
Hydrolysis of Prolylglycine | Glycylproline + Water ⇌ Glycine + L-proline | cytosol | 3.4.13.18 | ((g.1519.peg.3443 or g.1519.peg.1720)) or ((g.1519.peg.3176 or g.1519.peg.2209)) or ((g.1519.peg.2763 or g.1519.peg.2398)) or ((g.1519.peg.3647)) | -
Hydrolysis of Glycyl-L-tyrosine | Glycyl-L-tyrosine + Water ⇌ Glycine + L-tyrosine | cytosol | 3.4.11.23 | ((g.1519.peg.1720 or g.1519.peg.3443)) or ((g.1519.peg.2209 or g.1519.peg.3176)) or ((g.1519.peg.2398 or g.1519.peg.2763)) or ((g.1519.peg.3647)) | -
Gly-Cys aminopeptidase | Gly-Cys + Water → L-cysteine + Glycine | cytosol | - | ((g.1519.peg.3443 or g.1519.peg.1720)) or ((g.1519.peg.2209 or g.1519.peg.3176)) or ((g.1519.peg.2398 or g.1519.peg.2763)) or ((g.1519.peg.3647)) | -

Genes: g.1519.peg.1720, g.1519.peg.3443, g.1519.peg.3176, g.1519.peg.2209, g.1519.peg.2763, g.1519.peg.2398, g.1519.peg.3647

Subsystem: Peptide metabolism